One subsystem of 1262946.0 (lanl/friendlyNets), a genome-scale metabolic model of Roseburia sp. CAG:380: 10 reactions and 5 genes.
The model file names no subsystems; reactions are grouped by the subsystem or pathway that their identifiers have in BiGG, VMH, KEGG or MetaCyc, so a group may be only a fragment of its pathway.

1. D-ribulose 5-phosphate formate-lyase (L-3,4-dihydroxybutan-2-one 4-phosphate-forming), EC 4.1.99.12
   D-Ribulose5-phosphate -> Formate + 3-4-dihydroxy-2-butanone4-phosphate + H+  (cytosol)
   Genes: CDC91974.1

2. 5-amino-6-(D-ribitylamino)uracil butanedionetransferase, EC 2.5.1.78
   4--1-D-Ribitylamino-5-aminouracil + 3-4-dihydroxy-2-butanone4-phosphate -> 6-7-Dimethyl-8--1-D-ribityllumazine + 2 H2O + Phosphate + H+  (cytosol)
   Genes: CDC91977.1

3. 6,7-Dimethyl-8-(1-D-ribityl)lumazine:6,7-dimethyl-8-(1-D-ribityl)lumazine 2,3-butanediyltransferase, EC 2.5.1.9
   H+ + 2 6-7-Dimethyl-8--1-D-ribityllumazine -> Riboflavin + 4--1-D-Ribitylamino-5-aminouracil  (cytosol)
   Genes: CDC91970.1

4. ATP:riboflavin 5'-phosphotransferase, EC 2.7.1.26
   Riboflavin + ATP -> FMN + ADP + H+  (cytosol)
   Genes: CDC94302.1

5. ATP:FMN adenylyltransferase, EC 2.7.7.2
   ATP + FMN -> PPi + FAD  (cytosol)
   Genes: CDC94302.1

6. GTP 7,8-8,9-dihydrolase (diphosphate-forming), EC 3.5.4.25
   3 H2O + GTP -> 2,5-Diamino-6-(5'-phosphoribosylamino)-4-pyrimidineone + PPi + Formate + 3 H+  (cytosol)
   Genes: CDC91974.1

7. 2,5-Diamino-6-hydroxy-4-(5-phosphoribosylamino)-pyrimidine 2-aminohydrolase, EC 3.5.4.26
   H2O + H+ + 2,5-Diamino-6-(5'-phosphoribosylamino)-4-pyrimidineone -> 5-Amino-6--5-phosphoribosylaminouracil + NH3  (cytosol)
   Genes: CDC91965.1

8. 5-amino-6-(5-phosphoribitylamino)uracil:NADP+ 1'-oxidoreductase, EC 1.1.1.193
   5-Amino-6--5-phosphoribitylaminouracil + NADP <-> NADPH + H+ + 5-Amino-6--5-phosphoribosylaminouracil  (cytosol)
   Genes: CDC91965.1

9. 2,5-diamino-6-(5-phospho-D-ribitylamino)pyrimidin-4(3H)-one:NAD+ 1'-oxidoreductase, EC 1.1.1.302
   NADH + H+ + 2,5-Diamino-6-(5'-phosphoribosylamino)-4-pyrimidineone -> NAD + 2,5-diamino-6-ribitylamino-4(3H)-pyrimidinone 5'-phosphate  (cytosol)

10. 2,5-diamino-6-ribitylamino-4(3H)-pyrimidinone 5'-phosphate deaminase, EC 3.5.4.-
   2,5-diamino-6-ribitylamino-4(3H)-pyrimidinone 5'-phosphate + H2O + H+ -> NH3 + 5-Amino-6--5-phosphoribitylaminouracil  (cytosol)
   Genes: CDC91965.1

Genes: CDC91974.1, CDC94302.1, CDC91977.1, CDC91970.1, CDC91965.1

Subsystem: Riboflavin metabolism